AGORA2 Paenisporosarcina sp HGH0030: Aminosugar metabolism
Organism: Paenisporosarcina sp HGH0030
7 reactions and 10 genes.
Reactions are grouped by the subsystem they have in other AGORA2 strains.

1. Glutamine-Fructose-6-Phosphate Transaminase, EC 2.6.1.16
   D-Fructose 6-phosphate + L-glutamine -> D-Glucosamine 6-phosphate + L-glutamate  (cytoplasm)
   Genes: HMPREF1210_RS14810

2. UDP-N-Acetylglucosamine Diphosphorylase, EC 2.7.7.23
   N-Acetyl-D-glucosamine 1-phosphate + proton + UTP -> Diphosphate + UDP-N-acetyl-alpha-D-glucosamine(2-)  (cytoplasm)
   Genes: HMPREF1210_RS17095 and HMPREF1210_RS17095

3. UDP-N-acetylglucosamine 2-epimerase, EC 5.1.3.14
   UDP-N-acetyl-alpha-D-glucosamine(2-) <-> UDP-N-acetyl-D-mannosamine  (cytoplasm)
   Genes: HMPREF1210_RS08565

4. beta-1,4-N-acetylmannosaminyltransferase, EC 2.4.1.187
   UDP-N-acetyl-D-mannosamine + Undecaprenyl diphospho N-acetyl-glucosamine <-> N-Acetyl-beta-D-mannosaminyl-1,4-N-acetyl-D- glucosaminyldiphosphoundecaprenol + proton + UDP  (cytoplasm)
   Genes: HMPREF1210_RS07735

5. UDP-N-acetyl-D-glucosamine 2-epimerase (Hydrolysis), EC 3.2.1.183, 5.1.3.14, 5.1.3.7
   Water + UDP-N-acetyl-alpha-D-glucosamine(2-) <-> N-acetyl-D-mannosamine + proton + UDP  (cytoplasm)
   Genes: HMPREF1210_RS08565

6. UDP-N-Acetylglucosamine 4-Epimerase, EC 5.1.3.7
   UDP-N-acetyl-alpha-D-glucosamine(2-) <-> UDP-N-acetyl-D-galactosamine(2-)  (cytoplasm)
   Genes: HMPREF1210_RS11355 or HMPREF1210_RS08345 or HMPREF1210_RS12930 or HMPREF1210_RS08310

7. UDP-N-acetylglucosamine 1-carboxyvinyltransferase (EC 2.5.1.7)
   Phosphoenolpyruvate + UDP-N-acetyl-alpha-D-glucosamine(2-) <-> hydrogenphosphate + UDP-N-acetyl-3-O-(1-carboxyvinyl)-D-glucosamine  (cytoplasm)
   Genes: HMPREF1210_RS08510 or HMPREF1210_RS08655

Genes: HMPREF1210_RS14810, HMPREF1210_RS07735, HMPREF1210_RS08565, HMPREF1210_RS11355, HMPREF1210_RS08345, HMPREF1210_RS12930, HMPREF1210_RS08310, HMPREF1210_RS08510, HMPREF1210_RS08655, HMPREF1210_RS17095